Butanoate metabolism - Diaphorobacter sp. JS3051
KEGG pathway dis00650
Organism: Diaphorobacter sp. JS3051 (Prokaryotes > Bacteria > Betaproteobacteria > Diaphorobacter)
Genes are placed on KEGG's reference pathway by orthology. The organism may not use every step.
Only part of this genome's gene assignments is listed here.
Class: Metabolism > Carbohydrate metabolism

Reactions:
* Acetyl-CoA <=> Acetoacetyl-CoA. 2 Acetyl-CoA <=> CoA + Acetoacetyl-CoA (R00238, EC 2.3.1.9). Catalysed by acetyl-CoA C-acetyltransferase: I3K84_15340.
* (S)-3-Hydroxy-3-methylglutaryl-CoA => Acetoacetate + Acetyl-CoA. (S)-3-Hydroxy-3-methylglutaryl-CoA <=> Acetyl-CoA + Acetoacetate (R01360, EC 4.1.3.4). Catalysed by hydroxymethylglutaryl-CoA lyase: I3K84_15445.
* Succinate <=> Fumarate. Quinone + Succinate <=> Hydroquinone + Fumarate (R02164, EC 1.3.5.1). Catalysed by succinate dehydrogenase cytochrome b subunit: sdhC (I3K84_01620); succinate dehydrogenase membrane anchor subunit: sdhD (I3K84_01615).
* (R)-Malate <=> Pyruvate. (R)-Malate + NAD+ <=> Pyruvate + CO2 + NADH + H+ (R00215, EC 1.1.1.83). Catalysed by tartrate dehydrogenase/decarboxylase / D-malate dehydrogenase: I3K84_18120.
* Pyruvate => (S)-2-Acetolactate. (S)-2-Acetolactate + CO2 <=> 2 Pyruvate (R00226, EC 2.2.1.6). Catalysed by acetolactate synthase I/II/III large subunit: I3K84_02810; acetolactate synthase I/III small subunit: ilvN (I3K84_02815).
* (S)-3-Hydroxybutanoyl-CoA <=> Acetoacetyl-CoA. (S)-3-Hydroxybutanoyl-CoA + NAD+ <=> Acetoacetyl-CoA + NADH + H+ (R01975, EC 1.1.1.35). Catalysed by 3-hydroxyacyl-CoA dehydrogenase: I3K84_15535.
